AGORA2 Acinetobacter baumannii NIPH 2061: Glycerophospholipid metabolism (part 2 of 2)
Organism: Acinetobacter baumannii NIPH 2061
182 reactions and 24 genes.

- 1-isotetradecanoyl-sn-glycerol 3-phosphate (12-methyl-tridecanoyl, iso-C14) + fa1coa,Iso-C14:0 CoA Isotetradecanoyl-CoA -> CoA + H+ + 1,2-diisotetradecanoyl-sn-glycerol 3-phosphate (12-methyl-tridecanoyl, iso-C14) in the cytosol. isotetradecanoyl-1-acylglycerol-3-phosphate O-acyltransferase (EC 2.3.1.51), encoded by F977_RS20475 or F977_RS19550. MetaNetX MNXR28673.
- CTP + H+ + 1,2-diisotetradecanoyl-sn-glycerol 3-phosphate (12-methyl-tridecanoyl, iso-C14) -> CDP-1,2-diisotetradecanoylglycerol (12-methyl-tridecanoyl, iso-C14) + Diphosphate in the cytosol. isotetradecanoyl-phosphatidate cytidylyltransferase (EC 2.7.7.41), encoded by F977_RS15585. MetaNetX MNXR80503.
- CDP-1,2-diisotetradecanoylglycerol (12-methyl-tridecanoyl, iso-C14) + Glycerol 3-phosphate -> CMP + H+ + Phosphatidylglycerophosphate (12-methyltridecanoyl, iso-C14) in the cytosol. isotetradecanoyl-CDPdiacylglycerolsn-glycerol-3-phosphate 3-phosphatidyltransferase (EC 2.7.8.5), encoded by F977_RS06375. MetaNetX MNXR28718.
- H2O + Phosphatidylglycerophosphate (12-methyltridecanoyl, iso-C14) -> Phosphatidylglycerol (12-methyltridecanoyl, iso-C14) + phosphate in the cytosol. isotetradecanoyl-Phosphatidylglycerophosphate phosphohydrolase (EC 3.1.3.27), encoded by F977_RS22510. MetaNetX MNXR28724.
- CDP-1,2-diisotetradecanoylglycerol (12-methyl-tridecanoyl, iso-C14) + L-serine -> CMP + H+ + Phosphatidylserine (12-methyl-tridecanoyl, iso-C14) in the cytosol. isotetradecanoyl-CDPdiacylglycerol-serine O-phosphatidyltransferase (EC 2.7.8.8), encoded by F977_RS20620. MetaNetX MNXR28685.
- H+ + Phosphatidylserine (12-methyl-tridecanoyl, iso-C14) -> CO2 + Phosphatidylethanolamine (12-methyl-tridecanoyl, iso-C14) in the cytosol. isotetradecanoyl-phosphatidylserine decarboxylase (EC 4.1.1.65), encoded by F977_RS22450. MetaNetX MNXR28691.
- Glycerol 3-phosphate + H+ + fa3coa,Iso-C15:0 CoA Isopentadecanoyl-CoA -> 1-isopentadecanoyl-sn-glycerol 3-phosphate (13-methyl-tetradecanoyl, iso-C15) + CoA in the cytosol. isopentadecanoyl-glycerol-3-phosphate O-acyltransferase (EC 2.3.1.15), encoded by F977_RS20995. MetaNetX MNXR28665.
- 1-isopentadecanoyl-sn-glycerol 3-phosphate (13-methyl-tetradecanoyl, iso-C15) + fa3coa,Iso-C15:0 CoA Isopentadecanoyl-CoA -> CoA + H+ + 1,2-diisopentadecanoyl-sn-glycerol 3-phosphate (13-methyl-tetradecanoyl, iso-C15) in the cytosol. isopentadecanoyl-1-acylglycerol-3-phosphate O-acyltransferase (EC 2.3.1.51), encoded by F977_RS20475 or F977_RS19550. MetaNetX MNXR28674.
- CTP + H+ + 1,2-diisopentadecanoyl-sn-glycerol 3-phosphate (13-methyl-tetradecanoyl, iso-C15) -> CDP-1,2-diisopentadecanoylglycerol (13-methyl-tetradecanoyl, iso-C15) + Diphosphate in the cytosol. isopentadecanoyl-phosphatidate cytidylyltransferase (EC 2.7.7.41), encoded by F977_RS15585. MetaNetX MNXR80504.
- CDP-1,2-diisopentadecanoylglycerol (13-methyl-tetradecanoyl, iso-C15) + Glycerol 3-phosphate -> CMP + H+ + Phosphatidylglycerophosphate (13-methyltetradecanoyl, iso-C15) in the cytosol. isopentadecanoyl-CDPdiacylglycerolsn-glycerol-3-phosphate 3-phosphatidyltransferase (EC 2.7.8.5), encoded by F977_RS06375. MetaNetX MNXR28719.
- H2O + Phosphatidylglycerophosphate (13-methyltetradecanoyl, iso-C15) -> Phosphatidylglycerol (13-methyltetradecanoyl, iso-C15) + phosphate in the cytosol. isopentadecanoyl-Phosphatidylglycerophosphate phosphohydrolase (EC 3.1.3.27), encoded by F977_RS22510. MetaNetX MNXR28725.
- CDP-1,2-diisopentadecanoylglycerol (13-methyl-tetradecanoyl, iso-C15) + L-serine -> CMP + H+ + Phosphatidylserine (13-methyl-tetradecanoyl, iso-C15) in the cytosol. isopentadecanoyl-CDPdiacylglycerol-serine O-phosphatidyltransferase (EC 2.7.8.8), encoded by F977_RS20620. MetaNetX MNXR28686.
- H+ + Phosphatidylserine (13-methyl-tetradecanoyl, iso-C15) -> CO2 + Phosphatidylethanolamine (13-methyl-tetradecanoyl, iso-C15) in the cytosol. isopentadecanoyl-phosphatidylserine decarboxylase (EC 4.1.1.65), encoded by F977_RS22450. MetaNetX MNXR28692.
- Glycerol 3-phosphate + H+ + fa6coa,Iso-C16:0 CoA Isohexadecanoyl-CoA -> 1-isohexadecanoyl-sn-glycerol 3-phosphate (14-methyl-pentadecanoyl, iso-C16) + CoA in the cytosol. isohexadecanoyl-glycerol-3-phosphate O-acyltransferase (EC 2.3.1.15), encoded by F977_RS20995. MetaNetX MNXR28667.
- 1-isohexadecanoyl-sn-glycerol 3-phosphate (14-methyl-pentadecanoyl, iso-C16) + fa6coa,Iso-C16:0 CoA Isohexadecanoyl-CoA -> CoA + H+ + 1,2-diisohexadecanoyl-sn-glycerol 3-phosphate (14-methyl-pentadecanoyl, iso-C16) in the cytosol. isohexadecanoyl-1-acylglycerol-3-phosphate O-acyltransferase (EC 2.3.1.51), encoded by F977_RS20475 or F977_RS19550. MetaNetX MNXR28676.
- CTP + H+ + 1,2-diisohexadecanoyl-sn-glycerol 3-phosphate (14-methyl-pentadecanoyl, iso-C16) -> CDP-1,2-diisohexadecanoylglycerol (14-methyl-pentadecanoyl, iso-C16) + Diphosphate in the cytosol. isohexadecanoyl-phosphatidate cytidylyltransferase (EC 2.7.7.41), encoded by F977_RS15585. MetaNetX MNXR80506.
- CDP-1,2-diisohexadecanoylglycerol (14-methyl-pentadecanoyl, iso-C16) + Glycerol 3-phosphate -> CMP + H+ + Phosphatidylglycerophosphate (14-methylpentadecanoyl, iso-C16) in the cytosol. isohexadecanoyl-CDPdiacylglycerolsn-glycerol-3-phosphate 3-phosphatidyltransferase (EC 2.7.8.5), encoded by F977_RS06375. MetaNetX MNXR28721.
- H2O + Phosphatidylglycerophosphate (14-methylpentadecanoyl, iso-C16) -> Phosphatidylglycerol (14-methylpentadecanoyl, iso-C16) + phosphate in the cytosol. isohexadecanoyl-Phosphatidylglycerophosphate phosphohydrolase (EC 3.1.3.27), encoded by F977_RS22510. MetaNetX MNXR28727.
- CDP-1,2-diisohexadecanoylglycerol (14-methyl-pentadecanoyl, iso-C16) + L-serine -> CMP + H+ + Phosphatidylserine (14-methyl-pentadecanoyl, iso-C16) in the cytosol. isohexadecanoyl-CDPdiacylglycerol-serine O-phosphatidyltransferase (EC 2.7.8.8), encoded by F977_RS20620. MetaNetX MNXR28688.
- H+ + Phosphatidylserine (14-methyl-pentadecanoyl, iso-C16) -> CO2 + Phosphatidylethanolamine (14-methyl-pentadecanoyl, iso-C16) in the cytosol. isohexadecanoyl-phosphatidylserine decarboxylase (EC 4.1.1.65), encoded by F977_RS22450. MetaNetX MNXR28694.
- Glycerol 3-phosphate + fa11coa, Iso-C17:0 CoA Isoheptadecanoyl-CoA -> 1-isoheptadecanoyl-sn-glycerol 3-phosphate (15-methyl-hexadecanoyl, iso-C17) + CoA in the cytosol. isoheptadecanoyl-glycerol-3-phosphate O-acyltransferase (EC 2.3.1.15), encoded by F977_RS20995. MetaNetX MNXR28662.
- 1-isoheptadecanoyl-sn-glycerol 3-phosphate (15-methyl-hexadecanoyl, iso-C17) + fa11coa, Iso-C17:0 CoA Isoheptadecanoyl-CoA -> CoA + 1,2-diisoheptadecanoyl-sn-glycerol 3-phosphate (15-methyl-hexadecanoyl, iso-C17) in the cytosol. isoheptadecanoyl-1-acylglycerol-3-phosphate O-acyltransferase (EC 2.3.1.51), encoded by F977_RS20475 or F977_RS19550. MetaNetX MNXR28672.
- CTP + H+ + 1,2-diisoheptadecanoyl-sn-glycerol 3-phosphate (15-methyl-hexadecanoyl, iso-C17) -> CDP-1,2-diisoheptadecanoylglycerol (15-methyl-hexadecanoyl, iso-C17) + Diphosphate in the cytosol. isoheptadecanoyl-phosphatidate cytidylyltransferase (EC 2.7.7.41), encoded by F977_RS15585. MetaNetX MNXR80501.
- CDP-1,2-diisoheptadecanoylglycerol (15-methyl-hexadecanoyl, iso-C17) + Glycerol 3-phosphate -> CMP + H+ + Phosphatidylglycerophosphate (15-methyl-hexadecanoyl, iso-C17) in the cytosol. isoheptadecanoyl-CDPdiacylglycerolsn-glycerol-3-phosphate 3-phosphatidyltransferase (EC 2.7.8.5), encoded by F977_RS06375. MetaNetX MNXR28716.
- H2O + Phosphatidylglycerophosphate (15-methyl-hexadecanoyl, iso-C17) -> Phosphatidylglycerol (15-methyl-hexadecanoyl, iso-C17) + phosphate in the cytosol. isoheptadecanoyl-Phosphatidylglycerophosphate phosphohydrolase (EC 3.1.3.27), encoded by F977_RS22510. MetaNetX MNXR28722.
- CDP-1,2-diisoheptadecanoylglycerol (15-methyl-hexadecanoyl, iso-C17) + L-serine -> CMP + H+ + Phosphatidylserine (15-methyl-hexadecanoyl, iso-C17) in the cytosol. isoheptadecanoyl-CDPdiacylglycerol-serine O-phosphatidyltransferase (EC 2.7.8.8), encoded by F977_RS20620. MetaNetX MNXR28683.
- H+ + Phosphatidylserine (15-methyl-hexadecanoyl, iso-C17) -> CO2 + Phosphatidylethanolamine (15-methyl-hexadecanoyl, iso-C17) in the cytosol. isoheptadecanoyl-phosphatidylserine decarboxylase (EC 4.1.1.65), encoded by F977_RS22450. MetaNetX MNXR28689.
- Glycerol 3-phosphate + NAD+ <-> Dihydroxyacetone phosphate + H+ + NADH in the cytosol. Glycerol-3-Phosphate Dehydrogenase (NAD) (EC 1.1.1.94), encoded by F977_RS17205. MetaNetX MNXR2438.
- Dihydroxyacetone phosphate + H2O -> glycerone + phosphate in the cytosol. Alkaline Phosphatase (EC 3.1.3.1), encoded by F977_RS07135. MetaNetX MNXR662.
- Glycerol 3-phosphate + NADP+ -> Dihydroxyacetone phosphate + H+ + NADPH in the cytosol. glycerol-3-phosphate dehydrogenase (NADP) (EC 1.1.1.94), encoded by F977_RS17205. Rhea 11099; KEGG R00844; MetaNetX MNXR99877.
- Glycerol 3-phosphate + Ubiquinone-8 -> Dihydroxyacetone phosphate + Ubiquinol-8 in the cytosol. glycerol-3-phosphate dehydrogenase (ubiquinone-8) (EC 1.1.99.5), encoded by F977_RS19115. MetaNetX MNXR69074.
- Glycerol 3-phosphate + Menaquinone 8 -> Dihydroxyacetone phosphate + Menaquinol 8 in the cytosol. glycerol-3-phosphate dehydrogenase (menaquinone-8) (EC 1.1.99.5), encoded by F977_RS19115. MetaNetX MNXR26706.
- 2-Demethylmenaquinone 8 + Glycerol 3-phosphate -> 2-Demethylmenaquinol 8 + Dihydroxyacetone phosphate in the cytosol. glycerol-3-phosphate dehydrogenase (demethylmenaquinone-8) (EC 1.1.99.5), encoded by F977_RS19115. MetaNetX MNXR69075.
- FAD + Glycerol 3-phosphate -> Dihydroxyacetone phosphate + FADH2 in the cytosol. glycerol 3 phosphate dehydrogenase FAD irreversible, encoded by F977_RS19115.
- CDP-1,2-ditetradecanoylglycerol + L-serine -> CMP + H+ + phosphatidylserine (ditetradecanoyl, n-C14:0) in the cytosol. Phosphatidylserine syntase (n-C14:0) (EC 2.7.8.8), encoded by F977_RS20620. MetaNetX MNXR69813.
- H+ + phosphatidylserine (ditetradecanoyl, n-C14:0) -> CO2 + phosphatidylethanolamine (ditetradecanoyl, n-C14:0) in the cytosol. Phosphatidylserine decarboxylase (n-C14:0) (EC 4.1.1.65), encoded by F977_RS22450. MetaNetX MNXR69802.
- ATP + CoA + Pimelate -> AMP + Pimeloyl-CoA + Diphosphate in the cytosol. 6-carboxyhexanoate-CoA ligase (EC 6.2.1.14), no gene assigned. MetaNetX MNXR1141.
- 1,2-Diacyl-sn-glycerol (didodecanoyl, n-C12:0) + ATP -> ADP + H+ + 1,2-didodecanoyl-sn-glycerol 3-phosphate in the cytosol. diacylglycerol kinase (n-C12:0) (EC 2.7.1.107), encoded by F977_RS19080. MetaNetX MNXR94179.
- 1,2-Diacyl-sn-glycerol (ditetradecanoyl, n-C14:0) + ATP -> ADP + H+ + 1,2-ditetradecanoyl-sn-glycerol 3-phosphate in the cytosol. diacylglycerol kinase (n-C14:0) (EC 2.7.1.107), encoded by F977_RS19080. MetaNetX MNXR94180.
- 1,2-Diacyl-sn-glycerol (ditetradec-7-enoyl, n-C14:1) + ATP -> ADP + H+ + 1,2-ditetradec-7-enoyl-sn-glycerol 3-phosphate in the cytosol. diacylglycerol kinase (n-C14:1) (EC 2.7.1.107), encoded by F977_RS19080. MetaNetX MNXR94181.
- 1,2-Diacyl-sn-glycerol (dihexadecanoyl, n-C16:0) + ATP -> ADP + H+ + 1,2-dihexadecanoyl-sn-glycerol 3-phosphate in the cytosol. diacylglycerol kinase (n-C16:0) (EC 2.7.1.107), encoded by F977_RS19080. MetaNetX MNXR82117.
- 1,2-Diacyl-sn-glycerol (dihexadec-9-enoyl, n-C16:1) + ATP -> ADP + H+ + 1,2-dihexadec-9-enoyl-sn-glycerol 3-phosphate in the cytosol. diacylglycerol kinase (n-C16:1) (EC 2.7.1.107), encoded by F977_RS19080. MetaNetX MNXR94182.
- 1,2-Diacyl-sn-glycerol (dioctadecanoyl, n-C18:0) + ATP -> ADP + H+ + 1,2-dioctadecanoyl-sn-glycerol 3-phosphate in the cytosol. diacylglycerol kinase (n-C18:0) (EC 2.7.1.107), encoded by F977_RS19080. MetaNetX MNXR94183.
- 1,2-Diacyl-sn-glycerol (dioctadec-11-enoyl, n-C18:1) + ATP -> ADP + H+ + 1,2-dioctadec-11-enoyl-sn-glycerol 3-phosphate in the cytosol. diacylglycerol kinase (n-C18:1) (EC 2.7.1.107), encoded by F977_RS19080. MetaNetX MNXR94184.
- sn-Glycero-3-phosphocholine + H2O -> Choline + Glycerol 3-phosphate + H+ in the cytosol. Glycerophosphodiester Phosphodiesterase (Glycerophosphocholine) (EC 3.1.4.2, 3.1.4.46), encoded by F977_RS19070 or F977_RS05765 or F977_RS20150. Rhea 16064; KEGG R01030; MetaNetX MNXR100410.
- 1,2-Dianteisoheptadecanoyl-sn-glycerol + ATP -> ADP + H+ + 1,2-dianteisoheptadecanoyl-sn-glycerol 3-phosphate (14-methyl-hexadecanoyl, anteiso-C17) in the cytosol. anteisoheptadecanoyl-Diacylglycerol kinase (EC 2.7.1.107), encoded by F977_RS19080. MetaNetX MNXR28711.
- 1,2-Dianteisopentadecanoyl-sn-glycerol + ATP -> ADP + H+ + 1,2-dianteisopentadecanoyl-sn-glycerol 3-phosphate (12-methyl-tetradecanoyl, anteiso-C15) in the cytosol. anteisopentadecanoyl-Diacylglycerol kinase (EC 2.7.1.107), encoded by F977_RS19080. MetaNetX MNXR28714.
- 1,2-Diisoheptadecanoyl-sn-glycerol + ATP -> ADP + H+ + 1,2-diisoheptadecanoyl-sn-glycerol 3-phosphate (15-methyl-hexadecanoyl, iso-C17) in the cytosol. isoheptadecanoyl-Diacylglycerol kinase (EC 2.7.1.107), encoded by F977_RS19080. MetaNetX MNXR28710.
- 1,2-Diisohexadecanoyl-sn-glycerol + ATP -> ADP + H+ + 1,2-diisohexadecanoyl-sn-glycerol 3-phosphate (14-methyl-pentadecanoyl, iso-C16) in the cytosol. isohexadecanoyl-Diacylglycerol kinase (EC 2.7.1.107), encoded by F977_RS19080. MetaNetX MNXR28715.
- 1,2-Diisopentadecanoyl-sn-glycerol + ATP -> ADP + H+ + 1,2-diisopentadecanoyl-sn-glycerol 3-phosphate (13-methyl-tetradecanoyl, iso-C15) in the cytosol. isopentadecanoyl-Diacylglycerol kinase (EC 2.7.1.107), encoded by F977_RS19080. MetaNetX MNXR28713.
- 1,2-Diisotetradecanoyl-sn-glycerol + ATP -> ADP + H+ + 1,2-diisotetradecanoyl-sn-glycerol 3-phosphate (12-methyl-tridecanoyl, iso-C14) in the cytosol. isotetradecanoyl-Diacylglycerol kinase (EC 2.7.1.107), encoded by F977_RS19080. MetaNetX MNXR28712.
- 1-Acyl-sn-glycero-3-phosphoethanolamine (n-C12:0) + H2O -> laurate + sn-Glycero-3-phosphoethanolamine + H+ in the cytosol. Lysophospholipase L1 (2-acylglycerophosphoethanolamine, n-C12:0) (EC 3.1.1.5), encoded by F977_RS16410 or F977_RS16140 or F977_RS17455 or F977_RS17665. MetaNetX MNXR94194.
- sn-Glycero-3-phosphoethanolamine + H2O -> Ethanolamine + Glycerol 3-phosphate + H+ in the cytosol. Glycerophosphodiester phosphodiesterase (Glycerophosphoethanolamine) (EC 3.1.4.46), encoded by F977_RS19070 or F977_RS20150 or F977_RS05765. MetaNetX MNXR2803.
- 1-Acyl-sn-glycero-3-phosphoethanolamine (n-C14:0) + H2O -> sn-Glycero-3-phosphoethanolamine + H+ + tetradecanoate (n-C14:0) in the cytosol. Lysophospholipase L1 (2-acylglycerophosphoethanolamine, n-C14:0) (EC 3.1.1.5), encoded by F977_RS17455 or F977_RS16140 or F977_RS16410 or F977_RS17665. MetaNetX MNXR3277.
- 1-Acyl-sn-glycero-3-phosphoethanolamine (n-C14:1) + H2O -> sn-Glycero-3-phosphoethanolamine + H+ + tetradecenoate (n-C14:1) in the cytosol. Lysophospholipase L1 (2-acylglycerophosphoethanolamine, n-C14:1) (EC 3.1.1.5), encoded by F977_RS16410 or F977_RS16140 or F977_RS17455 or F977_RS17665. MetaNetX MNXR94195.
- 1-Acyl-sn-glycero-3-phosphoethanolamine (n-C16:0) + H2O -> sn-Glycero-3-phosphoethanolamine + H+ + Hexadecanoate (n-C16:0) in the cytosol. Lysophospholipase L1 (2-acylglycerophosphoethanolamine, n-C16:0) (EC 3.1.1.5), encoded by F977_RS17665 or F977_RS16410 or F977_RS17455 or F977_RS16140. MetaNetX MNXR3279.
- 1-Acyl-sn-glycero-3-phosphoethanolamine (n-C16:1) + H2O -> sn-Glycero-3-phosphoethanolamine + H+ + Hexadecenoate (n-C16:1) in the cytosol. Lysophospholipase L1 (2-acylglycerophosphoethanolamine, n-C16:1) (EC 3.1.1.5), encoded by F977_RS17665 or F977_RS16140 or F977_RS17455 or F977_RS16410. MetaNetX MNXR94196.
- 1-Acyl-sn-glycero-3-phosphoethanolamine (n-C18:0) + H2O -> sn-Glycero-3-phosphoethanolamine + H+ + octadecanoate (n-C18:0) in the cytosol. Lysophospholipase L1 (2-acylglycerophosphoethanolamine, n-C18:0) (EC 3.1.1.5), encoded by F977_RS17665 or F977_RS17455 or F977_RS16140 or F977_RS16410. MetaNetX MNXR80382.
- 1-Acyl-sn-glycero-3-phosphoethanolamine (n-C18:1) + H2O -> sn-Glycero-3-phosphoethanolamine + H+ + octadecenoate (n-C18:1) in the cytosol. Lysophospholipase L1 (2-acylglycerophosphoethanolamine, n-C18:1) (EC 3.1.1.5), encoded by F977_RS17665 or F977_RS17455 or F977_RS16140 or F977_RS16410. MetaNetX MNXR80383.
- 1-Acyl-sn-glycero-3-phosphoglycerol (n-C12:0) + H2O -> laurate + Glycerophosphoglycerol + H+ in the cytosol. Lysophospholipase L1 (2-acylglycerophosphoglycerol, n-C12:0) (EC 3.1.1.5), encoded by F977_RS17665 or F977_RS17455 or F977_RS16140 or F977_RS16410. MetaNetX MNXR94197.
- Glycerophosphoglycerol + H2O -> Glycerol 3-phosphate + Glycerol + H+ in the cytosol. Glycerophosphodiester phosphodiesterase (Glycerophosphoglycerol) (EC 3.1.4.46), encoded by F977_RS20150 or F977_RS05765 or F977_RS19070. MetaNetX MNXR69183.
- 1-Acyl-sn-glycero-3-phosphoglycerol (n-C14:0) + H2O -> Glycerophosphoglycerol + H+ + tetradecanoate (n-C14:0) in the cytosol. Lysophospholipase L1 (2-acylglycerophosphoglycerol, n-C14:0) (EC 3.1.1.5), encoded by F977_RS16140 or F977_RS17455 or F977_RS16410 or F977_RS17665. MetaNetX MNXR94198.
- 1-Acyl-sn-glycero-3-phosphoglycerol (n-C14:1) + H2O -> Glycerophosphoglycerol + H+ + tetradecenoate (n-C14:1) in the cytosol. Lysophospholipase L1 (2-acylglycerophosphoglycerol, n-C14:1) (EC 3.1.1.5), encoded by F977_RS17665 or F977_RS17455 or F977_RS16140 or F977_RS16410. MetaNetX MNXR94199.
- 1-Acyl-sn-glycero-3-phosphoglycerol (n-C16:0) + H2O -> Glycerophosphoglycerol + H+ + Hexadecanoate (n-C16:0) in the cytosol. Lysophospholipase L1 (2-acylglycerophosphoglycerol, n-C16:0) (EC 3.1.1.5), encoded by F977_RS16140 or F977_RS17455 or F977_RS16410 or F977_RS17665. MetaNetX MNXR94200.
- 1-Acyl-sn-glycero-3-phosphoglycerol (n-C16:1) + H2O -> Glycerophosphoglycerol + H+ + Hexadecenoate (n-C16:1) in the cytosol. Lysophospholipase L1 (2-acylglycerophosphoglycerol, n-C16:1) (EC 3.1.1.5), encoded by F977_RS17665 or F977_RS16410 or F977_RS17455 or F977_RS16140. MetaNetX MNXR94201.
- 1-Acyl-sn-glycero-3-phosphoglycerol (n-C18:0) + H2O -> Glycerophosphoglycerol + H+ + octadecanoate (n-C18:0) in the cytosol. Lysophospholipase L1 (2-acylglycerophosphoglycerol, n-C18:0) (EC 3.1.1.5), encoded by F977_RS17665 or F977_RS16410 or F977_RS17455 or F977_RS16140. MetaNetX MNXR94202.
- 1-Acyl-sn-glycero-3-phosphoglycerol (n-C18:1) + H2O -> Glycerophosphoglycerol + H+ + octadecenoate (n-C18:1) in the cytosol. Lysophospholipase L1 (2-acylglycerophosphoglycerol, n-C18:1) (EC 3.1.1.5), encoded by F977_RS16410 or F977_RS17455 or F977_RS16140 or F977_RS17665. MetaNetX MNXR69346.
- 2-dodecanoyl-sn-glycerol 3-phosphate + H2O -> laurate + Glycerol 3-phosphate + 2 H+ in the cytosol. Lysophospholipase L2 (2-acylglycerophosphotidate, n-C12:0) (EC 3.1.1.5), encoded by F977_RS16410 or F977_RS17455 or F977_RS16140 or F977_RS17665. MetaNetX MNXR69347.
- 2-tetradecanoyl-sn-glycerol 3-phosphate + H2O -> Glycerol 3-phosphate + 2 H+ + tetradecanoate (n-C14:0) in the cytosol. Lysophospholipase L2 (2-acylglycerophosphotidate, n-C14:0) (EC 3.1.1.5), encoded by F977_RS17455 or F977_RS16140 or F977_RS16410 or F977_RS17665. MetaNetX MNXR69348.
- 2-tetradec-7-enoyl-sn-glycerol 3-phosphate + H2O -> Glycerol 3-phosphate + 2 H+ + tetradecenoate (n-C14:1) in the cytosol. Lysophospholipase L2 (2-acylglycerophosphotidate, n-C14:1) (EC 3.1.1.5), encoded by F977_RS17665 or F977_RS17455 or F977_RS16140 or F977_RS16410. MetaNetX MNXR69349.
- 2-hexadecanoyl-sn-glycerol 3-phosphate + H2O -> Glycerol 3-phosphate + 2 H+ + Hexadecanoate (n-C16:0) in the cytosol. Lysophospholipase L2 (2-acylglycerophosphotidate, n-C16:0) (EC 3.1.1.5), encoded by F977_RS16140 or F977_RS17455 or F977_RS16410 or F977_RS17665. MetaNetX MNXR83224.
- 2-hexadec-9-enoyl-sn-glycerol 3-phosphate + H2O -> Glycerol 3-phosphate + 2 H+ + Hexadecenoate (n-C16:1) in the cytosol. Lysophospholipase L2 (2-acylglycerophosphotidate, n-C16:1) (EC 3.1.1.5), encoded by F977_RS16410 or F977_RS17455 or F977_RS16140 or F977_RS17665. MetaNetX MNXR80385.
- 2-octadecanoyl-sn-glycerol 3-phosphate + H2O -> Glycerol 3-phosphate + 2 H+ + octadecanoate (n-C18:0) in the cytosol. Lysophospholipase L2 (2-acylglycerophosphotidate, n-C18:0) (EC 3.1.1.5), encoded by F977_RS16410 or F977_RS16140 or F977_RS17455 or F977_RS17665. MetaNetX MNXR83225.
- 2-octadec-11-enoyl-sn-glycerol 3-phosphate + H2O -> Glycerol 3-phosphate + 2 H+ + octadecenoate (n-C18:1) in the cytosol. Lysophospholipase L2 (2-acylglycerophosphotidate, n-C18:1) (EC 3.1.1.5), encoded by F977_RS16410 or F977_RS16140 or F977_RS17455 or F977_RS17665. MetaNetX MNXR69352.
- 2-Acyl-sn-glycero-3-phosphoethanolamine (n-C12:0) + H2O -> laurate + sn-Glycero-3-phosphoethanolamine + H+ in the cytosol. Lysophospholipase L2 (2-acylglycerophosphoethanolamine, n-C12:0) (EC 3.1.1.5), encoded by F977_RS17665 or F977_RS17455 or F977_RS16140 or F977_RS16410. MetaNetX MNXR94217.
- 2-Acyl-sn-glycero-3-phosphoethanolamine (n-C14:0) + H2O -> sn-Glycero-3-phosphoethanolamine + H+ + tetradecanoate (n-C14:0) in the cytosol. Lysophospholipase L2 (2-acylglycerophosphoethanolamine, n-C14:0) (EC 3.1.1.5), encoded by F977_RS17455 or F977_RS16140 or F977_RS16410 or F977_RS17665. MetaNetX MNXR3312.
- 2-Acyl-sn-glycero-3-phosphoethanolamine (n-C14:1) + H2O -> sn-Glycero-3-phosphoethanolamine + H+ + tetradecenoate (n-C14:1) in the cytosol. Lysophospholipase L2 (2-acylglycerophosphoethanolamine, n-C14:1) (EC 3.1.1.5), encoded by F977_RS16140 or F977_RS17455 or F977_RS16410 or F977_RS17665. MetaNetX MNXR94218.
- 2-Acyl-sn-glycero-3-phosphoethanolamine (n-C16:0) + H2O -> sn-Glycero-3-phosphoethanolamine + H+ + Hexadecanoate (n-C16:0) in the cytosol. Lysophospholipase L2 (2-acylglycerophosphoethanolamine, n-C16:0) (EC 3.1.1.5), encoded by F977_RS16410 or F977_RS17455 or F977_RS16140 or F977_RS17665. MetaNetX MNXR69370.
- 2-Acyl-sn-glycero-3-phosphoethanolamine (n-C16:1) + H2O -> sn-Glycero-3-phosphoethanolamine + H+ + Hexadecenoate (n-C16:1) in the cytosol. Lysophospholipase L2 (2-acylglycerophosphoethanolamine, n-C16:1) (EC 3.1.1.5), encoded by F977_RS17665 or F977_RS16410 or F977_RS17455 or F977_RS16140. MetaNetX MNXR94219.
- 2-Acyl-sn-glycero-3-phosphoethanolamine (n-C18:0) + H2O -> sn-Glycero-3-phosphoethanolamine + H+ + octadecanoate (n-C18:0) in the cytosol. Lysophospholipase L2 (2-acylglycerophosphoethanolamine, n-C18:0) (EC 3.1.1.5), encoded by F977_RS17455 or F977_RS16140 or F977_RS16410 or F977_RS17665. MetaNetX MNXR69371.
- 2-Acyl-sn-glycero-3-phosphoethanolamine (n-C18:1) + H2O -> sn-Glycero-3-phosphoethanolamine + H+ + octadecenoate (n-C18:1) in the cytosol. Lysophospholipase L2 (2-acylglycerophosphoethanolamine, n-C18:1) (EC 3.1.1.5), encoded by F977_RS17665 or F977_RS16410 or F977_RS17455 or F977_RS16140. MetaNetX MNXR94220.
- 2-Acyl-sn-glycero-3-phosphoglycerol (n-C12:0) + H2O -> laurate + Glycerophosphoglycerol + H+ in the cytosol. Lysophospholipase L2 (2-acylglycerophosphoglycerol, n-C12:0) (EC 3.1.1.5), encoded by F977_RS17455 or F977_RS16140 or F977_RS16410 or F977_RS17665. MetaNetX MNXR94221.
- 2-Acyl-sn-glycero-3-phosphoglycerol (n-C14:0) + H2O -> Glycerophosphoglycerol + H+ + tetradecanoate (n-C14:0) in the cytosol. Lysophospholipase L2 (2-acylglycerophosphoglycerol, n-C14:0) (EC 3.1.1.5), encoded by F977_RS16410 or F977_RS16140 or F977_RS17455 or F977_RS17665. MetaNetX MNXR94222.
- 2-Acyl-sn-glycero-3-phosphoglycerol (n-C14:1) + H2O -> Glycerophosphoglycerol + H+ + tetradecenoate (n-C14:1) in the cytosol. Lysophospholipase L2 (2-acylglycerophosphoglycerol, n-C14:1) (EC 3.1.1.5), encoded by F977_RS17665 or F977_RS16410 or F977_RS17455 or F977_RS16140. MetaNetX MNXR94223.
- 2-Acyl-sn-glycero-3-phosphoglycerol (n-C16:0) + H2O -> Glycerophosphoglycerol + H+ + Hexadecanoate (n-C16:0) in the cytosol. Lysophospholipase L2 (2-acylglycerophosphoglycerol, n-C16:0) (EC 3.1.1.5), encoded by F977_RS16410 or F977_RS16140 or F977_RS17455 or F977_RS17665. MetaNetX MNXR94224.
- 2-Acyl-sn-glycero-3-phosphoglycerol (n-C16:1) + H2O -> Glycerophosphoglycerol + H+ + Hexadecenoate (n-C16:1) in the cytosol. Lysophospholipase L2 (2-acylglycerophosphoglycerol, n-C16:1) (EC 3.1.1.5), encoded by F977_RS16140 or F977_RS17455 or F977_RS16410 or F977_RS17665. MetaNetX MNXR94225.
- 2-Acyl-sn-glycero-3-phosphoglycerol (n-C18:0) + H2O -> Glycerophosphoglycerol + H+ + octadecanoate (n-C18:0) in the cytosol. Lysophospholipase L2 (2-acylglycerophosphoglycerol, n-C18:0) (EC 3.1.1.5), encoded by F977_RS17665 or F977_RS17455 or F977_RS16140 or F977_RS16410. MetaNetX MNXR94226.
- 2-Acyl-sn-glycero-3-phosphoglycerol (n-C18:1) + H2O -> Glycerophosphoglycerol + H+ + octadecenoate (n-C18:1) in the cytosol. Lysophospholipase L2 (2-acylglycerophosphoglycerol, n-C18:1) (EC 3.1.1.5), encoded by F977_RS16410 or F977_RS16140 or F977_RS17455 or F977_RS17665. MetaNetX MNXR94227.